A KEGG organism pathway
Organism: Picosynechococcus sp. PCC 73109 (Prokaryotes > Bacteria > Cyanobacteriota > Picosynechococcus)
Derived from the reference map by orthology, which does not show that the pathway is active here.
Only part of this genome's gene assignments is listed here.

Reaction sequence 1
1. CO2 + D-Ribulose 1,5-bisphosphate => 3-Phospho-D-glycerate. D-Ribulose 1,5-bisphosphate + CO2 + H2O <=> 2 3-Phospho-D-glycerate (R00024, EC 4.1.1.39). Catalysed by ribulose-bisphosphate carboxylase large chain: rbcL (AWQ23_09165); ribulose-bisphosphate carboxylase small chain: AWQ23_09155.
2. 3-Phospho-D-glycerate <=> 3-Phospho-D-glyceroyl phosphate. ATP + 3-Phospho-D-glycerate <=> ADP + 3-Phospho-D-glyceroyl phosphate (R01512, EC 2.7.2.3). Catalysed by phosphoglycerate kinase: pgk (AWQ23_08135).
3. 3-Phospho-D-glyceroyl phosphate <=> D-Glyceraldehyde 3-phosphate. D-Glyceraldehyde 3-phosphate + Orthophosphate + NAD+ <=> 3-Phospho-D-glyceroyl phosphate + NADH + H+ (R01061, EC 1.2.1.12, 1.2.1.59). Catalysed by glyceraldehyde 3-phosphate dehydrogenase (phosphorylating): AWQ23_13430; glyceraldehyde-3-phosphate dehydrogenase (NAD(P)+) (phosphorylating): AWQ23_00670. Alternatively: D-Glyceraldehyde 3-phosphate + Orthophosphate + NADP+ <=> 3-Phospho-D-glyceroyl phosphate + NADPH + H+ (R01063, EC 1.2.1.59). Catalysed by glyceraldehyde-3-phosphate dehydrogenase (NAD(P)+) (phosphorylating): AWQ23_00670.
4. D-Glyceraldehyde 3-phosphate <=> Glycerone phosphate (R01015, EC 5.3.1.1). Catalysed by triosephosphate isomerase (TIM): AWQ23_03140.
5. D-Glyceraldehyde 3-phosphate + Glycerone phosphate <=> D-Fructose 1,6-bisphosphate. D-Fructose 1,6-bisphosphate <=> Glycerone phosphate + D-Glyceraldehyde 3-phosphate (R01068, EC 4.1.2.13). Catalysed by fructose-bisphosphate aldolase, class II: AWQ23_06940; fructose-bisphosphate aldolase, class I: AWQ23_00050.
6. D-Fructose 1,6-bisphosphate => D-Fructose 6-phosphate. D-Fructose 1,6-bisphosphate + H2O <=> D-Fructose 6-phosphate + Orthophosphate (R00762, EC 3.1.3.11). Catalysed by fructose-1,6-bisphosphatase I: AWQ23_01795; fructose-1,6-bisphosphatase II / sedoheptulose-1,7-bisphosphatase: AWQ23_06685.
7. D-Fructose 6-phosphate + D-Glyceraldehyde 3-phosphate <=> D-Erythrose 4-phosphate + D-Xylulose 5-phosphate (R01067, EC 2.2.1.1). Catalysed by transketolase: AWQ23_05255.
8. D-Erythrose 4-phosphate + Glycerone phosphate => Sedoheptulose 1,7-bisphosphate. Sedoheptulose 1,7-bisphosphate <=> Glycerone phosphate + D-Erythrose 4-phosphate (R01829, EC 4.1.2.13). Catalysed by fructose-bisphosphate aldolase, class II: AWQ23_06940; fructose-bisphosphate aldolase, class I: AWQ23_00050.
9. From the product of step 7: D-Erythrose 4-phosphate + D-Fructose 6-phosphate <=> Sedoheptulose 7-phosphate + D-Glyceraldehyde 3-phosphate. Sedoheptulose 7-phosphate + D-Glyceraldehyde 3-phosphate <=> D-Erythrose 4-phosphate + D-Fructose 6-phosphate (R08575, EC 2.2.1.2). Catalysed by transaldolase: AWQ23_07485, AWQ23_12765.
10. From the product of step 8: Sedoheptulose 1,7-bisphosphate => Sedoheptulose 7-phosphate. Sedoheptulose 1,7-bisphosphate + H2O <=> Sedoheptulose 7-phosphate + Orthophosphate (R01845, EC 3.1.3.11, 3.1.3.37). Catalysed by fructose-1,6-bisphosphatase II / sedoheptulose-1,7-bisphosphatase: AWQ23_06685.
11. Sedoheptulose 7-phosphate + D-Glyceraldehyde 3-phosphate <=> D-Ribose 5-phosphate + D-Xylulose 5-phosphate (R01641, EC 2.2.1.1). Catalysed by transketolase: AWQ23_05255.
12. D-Ribose 5-phosphate <=> D-Ribulose 5-phosphate (R01056, EC 5.3.1.6). Catalysed by ribose 5-phosphate isomerase A: AWQ23_06520.
13. From the product of step 11: D-Xylulose 5-phosphate <=> D-Ribulose 5-phosphate. D-Ribulose 5-phosphate <=> D-Xylulose 5-phosphate (R01529, EC 5.1.3.1). Catalysed by ribulose-phosphate 3-epimerase: AWQ23_01770.
14. D-Ribulose 5-phosphate => D-Ribulose 1,5-bisphosphate. ATP + D-Ribulose 5-phosphate <=> ADP + D-Ribulose 1,5-bisphosphate (R01523, EC 2.7.1.19). Catalysed by phosphoribulokinase: AWQ23_13280, AWQ23_14270.

Reaction sequence 2
1. beta-D-Glucose 6-phosphate => D-Glucono-1,5-lactone 6-phosphate. beta-D-Glucose 6-phosphate + NADP+ <=> D-Glucono-1,5-lactone 6-phosphate + NADPH + H+ (R02736, EC 1.1.1.363, 1.1.1.49). Catalysed by glucose-6-phosphate 1-dehydrogenase: AWQ23_07480. Alternatively: beta-D-Glucose 6-phosphate + NAD+ <=> D-Glucono-1,5-lactone 6-phosphate + NADH + H+ (R10907, EC 1.1.1.363). Catalysed by glucose-6-phosphate 1-dehydrogenase: AWQ23_07480.
2. D-Glucono-1,5-lactone 6-phosphate => 6-Phospho-D-gluconate. D-Glucono-1,5-lactone 6-phosphate + H2O <=> 6-Phospho-D-gluconate (R02035, EC 3.1.1.31). Catalysed by 6-phosphogluconolactonase: AWQ23_04800.
3. 6-Phospho-D-gluconate => D-Ribulose 5-phosphate. 6-Phospho-D-gluconate + NADP+ <=> D-Ribulose 5-phosphate + CO2 + NADPH + H+ (R01528, EC 1.1.1.44). Catalysed by 6-phosphogluconate dehydrogenase: AWQ23_01285. Alternatively: 6-Phospho-D-gluconate + NAD+ <=> D-Ribulose 5-phosphate + CO2 + NADH + H+ (R10221, EC 1.1.1.343). Catalysed by 6-phosphogluconate dehydrogenase: AWQ23_01285.
4. D-Ribulose 5-phosphate <=> D-Xylulose 5-phosphate. Reaction R01529 (AWQ23_01770), as in step 13 of reaction sequence 1.
5. From the product of step 3: D-Ribulose 5-phosphate <=> D-Ribose 5-phosphate. Reaction R01056 (AWQ23_06520), as in step 12 of reaction sequence 1.
6. D-Ribose 5-phosphate + D-Xylulose 5-phosphate <=> Sedoheptulose 7-phosphate + D-Glyceraldehyde 3-phosphate. Reaction R01641 (AWQ23_05255), as in step 11 of reaction sequence 1.
7. Sedoheptulose 7-phosphate + D-Glyceraldehyde 3-phosphate <=> D-Erythrose 4-phosphate + D-Fructose 6-phosphate. Reaction R08575 (AWQ23_07485, AWQ23_12765), as in step 9 of reaction sequence 1.
8. D-Erythrose 4-phosphate + D-Xylulose 5-phosphate <=> D-Fructose 6-phosphate + D-Glyceraldehyde 3-phosphate. Reaction R01067 (AWQ23_05255), as in step 7 of reaction sequence 1.
9. D-Fructose 6-phosphate <=> alpha-D-Glucose 6-phosphate. alpha-D-Glucose 6-phosphate <=> D-Fructose 6-phosphate (R13199, EC 5.3.1.9). Catalysed by glucose-6-phosphate isomerase: pgi (AWQ23_04975).
10. alpha-D-Glucose 6-phosphate <=> beta-D-Glucose 6-phosphate (R02739, EC 5.3.1.9). Catalysed by glucose-6-phosphate isomerase: pgi.

Reaction sequence 3
1. alpha-D-Glucose => alpha-D-Glucose 6-phosphate. ATP + alpha-D-Glucose <=> ADP + alpha-D-Glucose 6-phosphate (R01786, EC 2.7.1.2). Catalysed by glucokinase: AWQ23_12150.
2. alpha-D-Glucose 6-phosphate <=> D-Fructose 6-phosphate. Reaction R13199 (pgi), as in step 9 of reaction sequence 2.
3. D-Fructose 6-phosphate => D-Fructose 1,6-bisphosphate. ATP + D-Fructose 6-phosphate <=> ADP + D-Fructose 1,6-bisphosphate (R00756, EC 2.7.1.11). Catalysed by ATP-dependent phosphofructokinase / diphosphate-dependent phosphofructokinase: AWQ23_00980.
4. D-Fructose 1,6-bisphosphate <=> Glycerone phosphate + D-Glyceraldehyde 3-phosphate. Reaction R01068 (AWQ23_06940, AWQ23_00050), as in step 5 of reaction sequence 1.
5. Glycerone phosphate <=> D-Glyceraldehyde 3-phosphate. Reaction R01015 (AWQ23_03140), as in step 4 of reaction sequence 1.
6. D-Glyceraldehyde 3-phosphate <=> 3-Phospho-D-glyceroyl phosphate. Reaction R01061 (AWQ23_13430, AWQ23_00670), as in step 3 of reaction sequence 1. Alternatively: Reaction R01063 (AWQ23_00670), as in step 3 of reaction sequence 1.
7. 3-Phospho-D-glyceroyl phosphate <=> 3-Phospho-D-glycerate. Reaction R01512 (pgk), as in step 2 of reaction sequence 1.
8. 3-Phospho-D-glycerate <=> 2-Phospho-D-glycerate. 2-Phospho-D-glycerate <=> 3-Phospho-D-glycerate (R01518, EC 5.4.2.12). Catalysed by 2,3-bisphosphoglycerate-independent phosphoglycerate mutase: AWQ23_11140.
9. 2-Phospho-D-glycerate <=> Phosphoenolpyruvate. 2-Phospho-D-glycerate <=> Phosphoenolpyruvate + H2O (R00658, EC 4.2.1.11). Catalysed by enolase 1/2/3: eno (AWQ23_00500).
10. Phosphoenolpyruvate => Pyruvate. ATP + Pyruvate <=> ADP + Phosphoenolpyruvate (R00200, EC 2.7.1.40). Catalysed by pyruvate kinase: AWQ23_08490.

Reaction sequence 4
1. Glycine + Lipoylprotein <=> [Protein]-S8-aminomethyldihydrolipoyllysine + CO2 (R03425, EC 1.4.4.2). Catalysed by glycine cleavage system P protein (glycine dehydrogenase): AWQ23_07955.
2. [Protein]-S8-aminomethyldihydrolipoyllysine + Tetrahydrofolate <=> Dihydrolipoylprotein + 5,10-Methylenetetrahydrofolate + Ammonia (R04125, EC 2.1.2.10). Catalysed by glycine cleavage system T protein (aminomethyltransferase): AWQ23_08720.
3. Dihydrolipoylprotein => Lipoylprotein. Dihydrolipoylprotein + NAD+ <=> Lipoylprotein + NADH + H+ (R03815, EC 1.8.1.4). Catalysed by dihydrolipoyl dehydrogenase: AWQ23_05790.
4. From the substrate of step 2: Glycine + Tetrahydrofolate => Ammonia + 5,10-Methylenetetrahydrofolate. Glycine + Tetrahydrofolate + NAD+ <=> 5,10-Methylenetetrahydrofolate + Ammonia + CO2 + NADH + H+ (R01221, EC 1.4.1.27). Catalysed by glycine cleavage system P protein (glycine dehydrogenase): AWQ23_07955; dihydrolipoyl dehydrogenase: AWQ23_05790; glycine cleavage system T protein (aminomethyltransferase): AWQ23_08720; glycine cleavage system H protein: AWQ23_01905.

Reaction sequence 5
1. Oxaloacetate + Acetyl-CoA <=> Citrate. Citrate + CoA <=> Acetyl-CoA + H2O + Oxaloacetate (R00351, EC 2.3.3.1, 2.3.3.5). Catalysed by citrate synthase: AWQ23_13075.
2. Citrate => Isocitrate. Citrate <=> cis-Aconitate + H2O (R01325, EC 4.2.1.3). Catalysed by aconitate hydratase 2 / 2-methylisocitrate dehydratase: AWQ23_08615. Then: Isocitrate <=> cis-Aconitate + H2O (R01900, EC 4.2.1.3). Catalysed by aconitate hydratase 2 / 2-methylisocitrate dehydratase: AWQ23_08615. Alternatively: Citrate <=> Isocitrate (R01324, EC 4.2.1.3). Catalysed by aconitate hydratase 2 / 2-methylisocitrate dehydratase: AWQ23_08615.
3. Isocitrate => 2-Oxoglutarate. Isocitrate + NADP+ <=> Oxalosuccinate + NADPH + H+ (R01899, EC 1.1.1.42). Catalysed by isocitrate dehydrogenase: AWQ23_04355. Then: Oxalosuccinate <=> 2-Oxoglutarate + CO2 (R00268, EC 1.1.1.42). Catalysed by isocitrate dehydrogenase: AWQ23_04355. Alternatively: Isocitrate + NADP+ <=> 2-Oxoglutarate + CO2 + NADPH + H+ (R00267, EC 1.1.1.42). Catalysed by isocitrate dehydrogenase: AWQ23_04355.

Reaction sequence 6
1. Pyruvate + Thiamin diphosphate => 2-(alpha-Hydroxyethyl)thiamine diphosphate. Pyruvate + Thiamin diphosphate <=> 2-(alpha-Hydroxyethyl)thiamine diphosphate + CO2 (R00014, EC 1.2.4.1). Catalysed by pyruvate dehydrogenase E1 component subunit alpha: AWQ23_01915; pyruvate dehydrogenase E1 component subunit beta: AWQ23_03435.
2. 2-(alpha-Hydroxyethyl)thiamine diphosphate + Enzyme N6-(lipoyl)lysine <=> [Dihydrolipoyllysine-residue acetyltransferase] S-acetyldihydrolipoyllysine + Thiamin diphosphate (R03270, EC 1.2.4.1). Catalysed by pyruvate dehydrogenase E1 component subunit alpha: AWQ23_01915; pyruvate dehydrogenase E1 component subunit beta: AWQ23_03435.
3. [Dihydrolipoyllysine-residue acetyltransferase] S-acetyldihydrolipoyllysine => Acetyl-CoA + Enzyme N6-(dihydrolipoyl)lysine. Acetyl-CoA + Enzyme N6-(dihydrolipoyl)lysine <=> CoA + [Dihydrolipoyllysine-residue acetyltransferase] S-acetyldihydrolipoyllysine (R02569, EC 2.3.1.12). Catalysed by pyruvate dehydrogenase E2 component (dihydrolipoyllysine-residue acetyltransferase): AWQ23_00690.
- Alternative to steps 1-3: Pyruvate => Acetyl-CoA. Pyruvate + CoA + NAD+ <=> Acetyl-CoA + CO2 + NADH + H+ (R00209, EC 1.2.1.104). Catalysed by pyruvate dehydrogenase E1 component subunit alpha: AWQ23_01915; pyruvate dehydrogenase E1 component subunit beta: AWQ23_03435; dihydrolipoyl dehydrogenase: AWQ23_05790; pyruvate dehydrogenase E2 component (dihydrolipoyllysine-residue acetyltransferase): AWQ23_00690. Alternatively: 2 Reduced ferredoxin + Acetyl-CoA + CO2 + 2 H+ <=> 2 Oxidized ferredoxin + Pyruvate + CoA (R01196, EC 1.2.7.1). Catalysed by pyruvate-ferredoxin/flavodoxin oxidoreductase: AWQ23_07400. Alternatively: Pyruvate + CoA + Oxidized flavodoxin <=> Acetyl-CoA + CO2 + Reduced flavodoxin (R10866, EC 1.2.8.1). Catalysed by pyruvate-ferredoxin/flavodoxin oxidoreductase: AWQ23_07400.
4. Enzyme N6-(dihydrolipoyl)lysine => Enzyme N6-(lipoyl)lysine. Enzyme N6-(dihydrolipoyl)lysine + NAD+ <=> Enzyme N6-(lipoyl)lysine + NADH + H+ (R07618, EC 1.8.1.4). Catalysed by dihydrolipoyl dehydrogenase: AWQ23_05790.

Reaction sequence 7
1. L-Serine => O-Acetyl-L-serine. L-Serine + Acetyl-CoA <=> O-Acetyl-L-serine + CoA (R00586, EC 2.3.1.30). Catalysed by serine O-acetyltransferase: AWQ23_08430.
2. O-Acetyl-L-serine + Hydrogen sulfide => L-Cysteine. O-Acetyl-L-serine + Hydrogen sulfide <=> L-Cysteine + Acetate (R00897, EC 2.5.1.47). Catalysed by cysteine synthase: AWQ23_01400, AWQ23_05045.

Reaction sequence 8
1. Phosphoenolpyruvate + CO2 => Oxaloacetate. Orthophosphate + Oxaloacetate <=> H2O + Phosphoenolpyruvate + CO2 (R00345, EC 4.1.1.31). Catalysed by phosphoenolpyruvate carboxylase: AWQ23_07250.
2. Oxaloacetate <=> (S)-Malate. (S)-Malate + NAD+ <=> Oxaloacetate + NADH + H+ (R00342, EC 1.1.1.37). Catalysed by malate dehydrogenase: AWQ23_10485.

Reaction sequence 9 (genes listed for only part of it)
1. Acetyl-CoA <=> Pyruvate. Reaction R01196 (AWQ23_07400), as in the alternative to steps 1-3 of reaction sequence 6. Alternatively: Reaction R10866 (AWQ23_07400), as in the alternative to steps 1-3 of reaction sequence 6.
2. Pyruvate => Phosphoenolpyruvate. ATP + Pyruvate + H2O <=> AMP + Phosphoenolpyruvate + Orthophosphate (R00199, EC 2.7.9.2). Catalysed by pyruvate, water dikinase: AWQ23_01410, AWQ23_01610.
3. Phosphoenolpyruvate => Oxaloacetate. Reaction R00345 (AWQ23_07250), as in step 1 of reaction sequence 8.
4. Oxaloacetate <=> (S)-Malate. Reaction R00342 (AWQ23_10485), as in step 2 of reaction sequence 8.
5. (S)-Malate <=> Fumarate. Reaction R01082.
6. Fumarate <=> Succinate. Quinone + Succinate <=> Hydroquinone + Fumarate (R02164, EC 1.3.5.1). Catalysed by succinate dehydrogenase flavoprotein subunit: AWQ23_12820; succinate dehydrogenase iron-sulfur subunit: AWQ23_05630; succinate dehydrogenase cytochrome b subunit: AWQ23_04340.
7. Succinate <=> Succinyl-CoA. ATP + Succinate + CoA <=> ADP + Orthophosphate + Succinyl-CoA (R00405, EC 6.2.1.5). Catalysed by succinyl-CoA synthetase alpha subunit: AWQ23_04610; succinyl-CoA synthetase beta subunit: AWQ23_04615.
8. Succinyl-CoA <=> 2-Oxoglutarate. Reaction R01197.
9. 2-Oxoglutarate <=> Isocitrate. Reaction R00267 (AWQ23_04355), as in step 3 of reaction sequence 5.
10. Isocitrate => cis-Aconitate. Reaction R01900 (AWQ23_08615), as in step 2 of reaction sequence 5.
11. cis-Aconitate => Citrate. Reaction R01325 (AWQ23_08615), as in step 2 of reaction sequence 5.
12. Citrate => (3S)-Citryl-CoA. Reaction R01322.
13. (3S)-Citryl-CoA => Oxaloacetate + Acetyl-CoA. Reaction R00354.

Reaction sequence 10 (genes listed for only part of it)
1. D-Ribulose 1,5-bisphosphate => 2-Phosphoglycolate + 3-Phospho-D-glycerate. D-Ribulose 1,5-bisphosphate + Oxygen <=> 3-Phospho-D-glycerate + 2-Phosphoglycolate (R03140, EC 4.1.1.39). Catalysed by ribulose-bisphosphate carboxylase large chain: rbcL; ribulose-bisphosphate carboxylase small chain: AWQ23_09155.
2. 2-Phosphoglycolate => Glycolate. Reaction R01334.
3. Glycolate + Oxygen => Glyoxylate + Hydrogen peroxide. Reaction R00475.
4. Hydrogen peroxide => Oxygen. Reaction R00009.
5. From the product of step 3: Glyoxylate + L-Glutamate => 2-Oxoglutarate + Glycine. Glycine + 2-Oxoglutarate <=> Glyoxylate + L-Glutamate (R00372, EC 2.6.1.44). Catalysed by alanine-glyoxylate transaminase / serine-glyoxylate transaminase / serine-pyruvate transaminase: AWQ23_01060.
- Alternative to step 5: Glyoxylate => Glycine. L-Alanine + Glyoxylate <=> Pyruvate + Glycine (R00369, EC 2.6.1.44). Catalysed by alanine-glyoxylate transaminase / serine-glyoxylate transaminase / serine-pyruvate transaminase: AWQ23_01060.
6. Glycine => L-Serine. 5,10-Methylenetetrahydrofolate + Glycine + H2O <=> Tetrahydrofolate + L-Serine (R00945, EC 2.1.2.1). Catalysed by glycine hydroxymethyltransferase: glyA (AWQ23_12110).
7. L-Serine + Glyoxylate <=> Hydroxypyruvate + Glycine (R00588, EC 2.6.1.45). Catalysed by alanine-glyoxylate transaminase / serine-glyoxylate transaminase / serine-pyruvate transaminase: AWQ23_01060.
8. Hydroxypyruvate => D-Glycerate. Reaction R01388 or R01392.
9. D-Glycerate => 3-Phospho-D-glycerate. ATP + D-Glycerate <=> ADP + 3-Phospho-D-glycerate (R01514, EC 2.7.1.31). Catalysed by D-glycerate 3-kinase: AWQ23_00150.
10. From the product of step 7: Glycine => Ammonia. Reaction R01221 (AWQ23_07955, AWQ23_05790, AWQ23_08720, AWQ23_01905), as in step 4 of reaction sequence 4.

Further reactions
- Acetyl-CoA => Malonyl-CoA. ATP + Acetyl-CoA + HCO3- <=> ADP + Orthophosphate + Malonyl-CoA (R00742, EC 6.4.1.2). Catalysed by acetyl-CoA carboxylase, biotin carboxylase subunit: AWQ23_10645; acetyl-CoA carboxylase carboxyl transferase subunit alpha: AWQ23_12175; acetyl-CoA carboxylase carboxyl transferase subunit beta: AWQ23_00300; acetyl-CoA carboxylase biotin carboxyl carrier protein: AWQ23_00270.
- (S)-Malate <=> Pyruvate. (S)-Malate + NAD+ <=> Pyruvate + CO2 + NADH + H+ (R00214, EC 1.1.1.38). Catalysed by malate dehydrogenase (oxaloacetate-decarboxylating): AWQ23_02390.
- Acetate => Acetyl-CoA. ATP + Acetate + CoA <=> AMP + Diphosphate + Acetyl-CoA (R00235, EC 6.2.1.1). Catalysed by acetyl-CoA synthetase: AWQ23_09365.
- 10-Formyltetrahydrofolate => 5,10-Methenyltetrahydrofolate. 5,10-Methenyltetrahydrofolate + H2O <=> 10-Formyltetrahydrofolate + H+ (R01655, EC 3.5.4.9). Catalysed by methylenetetrahydrofolate dehydrogenase (NADP+) / methenyltetrahydrofolate cyclohydrolase: AWQ23_04605.
- 5,10-Methenyltetrahydrofolate => 5,10-Methylenetetrahydrofolate. 5,10-Methylenetetrahydrofolate + NADP+ <=> 5,10-Methenyltetrahydrofolate + NADPH (R01220, EC 1.5.1.5). Catalysed by methylenetetrahydrofolate dehydrogenase (NADP+) / methenyltetrahydrofolate cyclohydrolase: AWQ23_04605.
- 5,10-Methylenetetrahydrofolate => 5-Methyltetrahydrofolate. 5-Methyltetrahydrofolate + NAD+ <=> 5,10-Methylenetetrahydrofolate + NADH + H+ (R07168, EC 1.5.1.54). Catalysed by methylenetetrahydrofolate reductase (NADH): AWQ23_00200.
- 2-Dehydro-3-deoxy-6-phospho-D-gluconate <=> D-Glyceraldehyde 3-phosphate + Pyruvate (R05605, EC 4.1.2.14). Catalysed by 2-dehydro-3-deoxyphosphogluconate aldolase / (4S)-4-hydroxy-2-oxoglutarate aldolase: AWQ23_00790.
- 3-Phospho-D-glycerate => 3-Phosphonooxypyruvate. 3-Phospho-D-glycerate + NAD+ <=> 3-Phosphonooxypyruvate + NADH + H+ (R01513, EC 1.1.1.95). Catalysed by D-3-phosphoglycerate dehydrogenase / 2-oxoglutarate reductase: AWQ23_06405.
- D-Ribose 5-phosphate <=> 5-Phospho-alpha-D-ribose 1-diphosphate. ATP + D-Ribose 5-phosphate <=> AMP + 5-Phospho-alpha-D-ribose 1-diphosphate (R01049, EC 2.7.6.1). Catalysed by ribose-phosphate pyrophosphokinase: AWQ23_13580.
- (Z)-But-2-ene-1,2,3-tricarboxylate <=> (2S,3R)-3-Hydroxybutane-1,2,3-tricarboxylate. (2S,3R)-3-Hydroxybutane-1,2,3-tricarboxylate <=> (Z)-But-2-ene-1,2,3-tricarboxylate + H2O (R04425, EC 4.2.1.99). Catalysed by aconitate hydratase 2 / 2-methylisocitrate dehydratase: AWQ23_08615.
- 2-Oxoglutarate => Succinyl-CoA. 2-Oxoglutarate + CoA + NAD+ <=> Succinyl-CoA + CO2 + NADH + H+ (R08549, EC 1.2.1.105). Catalysed by dihydrolipoyl dehydrogenase: AWQ23_05790.
- alpha-D-Glucose 6-phosphate <=> beta-D-Fructose 6-phosphate (R02740, EC 5.3.1.9). Catalysed by glucose-6-phosphate isomerase: pgi.
- L-Serine => Ammonia + Pyruvate. L-Serine <=> Pyruvate + Ammonia (R00220, EC 4.3.1.19). Catalysed by threonine dehydratase: AWQ23_08285.
- Formaldehyde => Formate. S-Formylglutathione + H2O <=> Formate + Glutathione (R00527, EC 3.1.2.12). Catalysed by S-formylglutathione hydrolase: AWQ23_04505.
- Formaldehyde => Formate. S-(Hydroxymethyl)glutathione + NAD+ <=> S-Formylglutathione + NADH + H+ (R06983, EC 1.1.1.284). Catalysed by S-(hydroxymethyl)glutathione dehydrogenase / alcohol dehydrogenase: AWQ23_04500.

The pathway described above: Carbon metabolism - Picosynechococcus sp. PCC 73109
KEGG pathway syv01200
Class: Pathway map

Carbon metabolism is the most basic aspect of life. This map presents an overall view of central carbon metabolism, where the number of carbons is shown for each compound denoted by a circle, excluding a cofactor (CoA, CoM, THF, or THMPT) that is replaced by an asterisk. The map contains carbon utilization pathways of glycolysis (map00010), pentose phosphate pathway (map00030), and citrate cycle (map00020), and six known carbon fixation pathways (map00710 and map00720) as well as some pathways of methane metabolism (map00680). The six carbon fixation pathways are: (1) reductive pentose phosphate cycle (Calvin cycle) in plants and cyanobacteria that perform oxygenic photosynthesis, (2) reductive citrate cycle in photosynthetic green sulfur bacteria and some chemolithoautotrophs, (3) 3-hydroxypropionate bi-cycle in photosynthetic green nonsulfur bacteria, two variants of 4-hydroxybutyrate pathways in Crenarchaeota called (4) hydroxypropionate-hydroxybutyrate cycle and (5) dicarboxylate-hydroxybutyrate cycle, and (6) reductive acetyl-CoA pathway in methanogenic bacteria.

Modules complete in this genome
- Cysteine biosynthesis, serine => cysteine (M00021)
- Citrate cycle, first carbon oxidation, oxaloacetate => 2-oxoglutarate (M00010)
- Glycolysis, core module involving three-carbon compounds (M00002)
- Pentose phosphate pathway (Pentose phosphate cycle) (M00004)
- PRPP biosynthesis, ribose-5P => PRPP (M00005)
- Pentose phosphate pathway, oxidative phase, glucose-6P => ribulose-5P (M00006)
- Glycolysis (Embden-Meyerhof pathway), glucose => pyruvate (M00001)
- Pentose phosphate pathway, non-oxidative phase, fructose-6P => ribose-5P (M00007)
- Glycine cleavage system (M00621)
- CAM (Crassulacean acid metabolism), dark (M00168)
- Pyruvate oxidation, pyruvate => acetyl-CoA (M00307)
- Reductive pentose phosphate cycle (Calvin cycle) (M00165)
